One subsystem of MEint3864_SEED_model (joshamilton/Hamilton_acI_2017), a genome-scale metabolic model of an organism or community that the file does not name: 7 reactions and 4 genes.
The model file names no subsystems; reactions are grouped by the subsystem or pathway that their identifiers have in BiGG, VMH, KEGG or MetaCyc, so a group may be only a fragment of its pathway.

1. ATP:D-tagatose-6-phosphate 1-phosphotransferase, EC 2.7.1.145
   ATP + D-Tagatose 6-phosphate <=> ADP + D-Tagatose 1,6-biphosphate  (cytosol_0)
   Genes: MEint3864_CDS_1120

2. rxn03838, EC 3.2.1.22
   Manninotriose + H2O => Melibiose + Galactose  (cytosol_0)
   Genes: MEint3864_CDS_1439

3. ATP:D-galactose 1-phosphotransferase, EC 2.7.1.6
   ATP + Galactose <=> D-Galactose 1-phosphate + ADP  (cytosol_0)
   Genes: MEint3864_CDS_1441

4. UTP:alpha-D-hexose-1-phosphate uridylyltransferase, EC 2.7.7.10
   D-Galactose 1-phosphate + UTP <=> UDP-galactose + PPi  (cytosol_0)
   Genes: MEint3864_CDS_1440

5. alpha-D-Glucoside glucohydrolase, EC 3.2.1.22
   H2O + Melibiose <=> D-Glucose + Galactose  (cytosol_0)
   Genes: MEint3864_CDS_1439

6. a-galactosidase (stachyose), EC 3.2.1.22
   H2O + Stachyose => Melitose + Galactose  (cytosol_0)
   Genes: MEint3864_CDS_1439

7. Raffinose galactohydrolase, EC 3.2.1.22
   H2O + Melitose => Sucrose + Galactose  (cytosol_0)
   Genes: MEint3864_CDS_1439

Genes: MEint3864_CDS_1440, MEint3864_CDS_1441, MEint3864_CDS_1120, MEint3864_CDS_1439

Subsystem: Galactose metabolism